Path2Models BMID000000141705: Aminoacyl-tRNA biosynthesis
Organism: Shewanella baltica (strain OS185)
23 reactions and 49 genes.
The model assigns no subsystems; reactions are grouped by the KEGG pathway of their KEGG reaction, so a group may be only a fragment of its pathway. Arrows are two-way because the pipeline did not curate directions.

1. selenophosphate:L-seryl-tRNASec selenium transferase (MNXR55909_i), EC 2.9.1.1
   H(+) + phosphate + L-selenocysteinyl-tRNA(Sec) ⇌ selenophosphate + L-seryl-tRNA(Sec)  (intracellular)
   Genes: Shew185_0104 or MetaCyc_GJ99_107_MONOMER

2. L-serine:tRNASec ligase (AMP-forming) (MNXR60695_i), EC 6.1.1.11
   H(+) + ATP + L-serine + tRNA(Sec) ⇌ diphosphate(3-) + AMP + L-seryl-tRNA(Sec)  (intracellular)
   Genes: Shew185_2211 or MetaCyc_GJ99_2272_MONOMER

3. L-glutamate:tRNA(Glu) ligase (AMP-forming) (MNXR48752_i), EC 6.1.1.17, 6.1.1.24
   ATP + L-glutamate + tRNA(Glu) ⇌ diphosphate(3-) + AMP + L-glutamyl-tRNA(Glu)  (intracellular)
   Genes: Shew185_2822 or MetaCyc_GJ99_2912_MONOMER or MetaCyc_GJ99_876_MONOMER

4. L-Isoleucine:tRNA(Ile) ligase (AMP-forming) (MNXR48610_i), EC 6.1.1.5
   H(+) + diphosphate(3-) + AMP + L-isoleucyl-tRNA(Ile) ⇌ L-isoleucine zwitterion + ATP + tRNA(Ile)  (intracellular)
   Genes: Shew185_1121 or MetaCyc_GJ99_1155_MONOMER

5. L-Asparagine:tRNA(Asn) ligase (AMP-forming) (MNXR48605_i), EC 6.1.1.22
   H(+) + diphosphate(3-) + AMP + Asn-tRNA(Asn) ⇌ L-asparagine zwitterion + ATP + tRNA(Asn)  (intracellular)
   Genes: Shew185_1940 or MetaCyc_GJ99_1987_MONOMER

6. L-Histidine:tRNA(His) ligase (AMP-forming) (MNXR48609_i), EC 6.1.1.21
   H(+) + diphosphate(3-) + AMP + L-histidyl-tRNA(His) ⇌ L-histidine zwitterion + ATP + tRNA(His)  (intracellular)
   Genes: Shew185_3004 or MetaCyc_GJ99_3102_MONOMER

7. L-Phenylalanine:tRNA(Ala) ligase (AMP-forming) (MNXR48614_i), EC 6.1.1.20
   H(+) + diphosphate(3-) + AMP + L-phenylalanyl-tRNA(Phe) ⇌ ATP + tRNA(Phe) + L-phenylalanine  (intracellular)
   Genes: Shew185_1900 or Shew185_1901 or MetaCyc_GJ99_1947_MONOMER or MetaCyc_GJ99_1948_MONOMER

8. L-Arginine:tRNA(Arg) ligase (AMP-forming) (MNXR48603_i), EC 6.1.1.19
   2 H(+) + diphosphate(3-) + AMP + Arg-tRNA(Arg) ⇌ ATP + L-argininium(1+) + tRNA(Arg)  (intracellular)
   Genes: Shew185_0474 or MetaCyc_GJ99_498_MONOMER

9. L-Glutamine:tRNA(Gln) ligase (AMP-forming) (MNXR35885_i), EC 6.1.1.18
   H(+) + diphosphate(3-) + AMP + Gln-tRNA(Gln) ⇌ ATP + L-glutamine zwitterion + tRNA(Gln)  (intracellular)
   Genes: Shew185_1585 or MetaCyc_GJ99_1621_MONOMER

10. L-Cysteine:tRNA(Cys) ligase (AMP-forming) (MNXR55176_i), EC 6.1.1.16
   H(+) + ATP + L-cysteine zwitterion + tRNA(Cys) ⇌ diphosphate(3-) + AMP + L-cysteinyl-tRNA(Cys)  (intracellular)
   Genes: Shew185_1590 or MetaCyc_GJ99_1626_MONOMER

11. glycine:tRNA(Gly) ligase (AMP-forming) (MNXR48608_i), EC 6.1.1.14
   H(+) + diphosphate(3-) + AMP + glycyl-tRNA(Gly) ⇌ glycine + ATP + tRNA(Gly)  (intracellular)
   Genes: Shew185_0008 or Shew185_0009 or MetaCyc_GJ99_8_MONOMER or MetaCyc_GJ99_9_MONOMER

12. L-Aspartate:tRNA(Asp) ligase (AMP-forming) (MNXR55086_i), EC 6.1.1.12, 6.1.1.23
   ATP + L-aspartate(1-) + tRNA(Asp) ⇌ diphosphate(3-) + AMP + L-aspartyl-tRNA(Asn)  (intracellular)
   Genes: Shew185_2307 or MetaCyc_GJ99_2370_MONOMER

13. L-Serine:tRNA(Ser) ligase (AMP-forming) (MNXR48615_i), EC 6.1.1.11
   H(+) + diphosphate(3-) + AMP + L-seryl-tRNA(Ser) ⇌ ATP + L-serine + tRNA(Ser)  (intracellular)
   Genes: Shew185_2211 or MetaCyc_GJ99_2272_MONOMER

14. L-Methionine:tRNAMet ligase (AMP-forming) (MNXR48613_i), EC 6.1.1.10
   H(+) + diphosphate(3-) + AMP + Met-tRNA(Met) ⇌ ATP + L-methionine zwitterion + tRNA(Met)  (intracellular)
   Genes: Shew185_2458 or MetaCyc_GJ99_2521_MONOMER

15. L-Valine:tRNAVal ligase (AMP-forming) (MNXR50045_i), EC 6.1.1.9
   H(+) + diphosphate(3-) + AMP + L-valyl-tRNA(Val) ⇌ L-valine zwitterion + ATP + tRNA(Val)  (intracellular)
   Genes: Shew185_3121 or MetaCyc_GJ99_3223_MONOMER

16. L-Alanine:tRNA(Ala) ligase (AMP-forming) (MNXR39686_i), EC 6.1.1.7
   H(+) + diphosphate(3-) + AMP + Ala-tRNA(Ala) ⇌ ATP + L-alanine zwitterion + tRNA(Ala)  (intracellular)
   Genes: Shew185_3124 or MetaCyc_GJ99_3234_MONOMER

17. L-Lysine:tRNALys ligase (AMP-forming) (MNXR55679_i), EC 6.1.1.6
   H(+) + ATP + L-lysinium(1+) + MNXM95609 ⇌ diphosphate(3-) + AMP + L-lysyl-tRNA(Lys)  (intracellular)
   Genes: Shew185_3491 or MetaCyc_GJ99_3611_MONOMER

18. L-Leucine:tRNA(Leu) ligase (AMP-forming) (MNXR48611_i), EC 6.1.1.4
   H(+) + diphosphate(3-) + AMP + Leu-tRNA(Leu) ⇌ L-leucine zwitterion + ATP + tRNA(Leu)  (intracellular)
   Genes: Shew185_3311 or MetaCyc_GJ99_3430_MONOMER

19. L-Threonine:tRNA(Thr) ligase (AMP-forming) (MNXR48616_i), EC 6.1.1.3
   H(+) + diphosphate(3-) + AMP + L-threonyl-tRNA(Thr) ⇌ L-threonine zwitterion + ATP + tRNA(Thr)  (intracellular)
   Genes: Shew185_2222 or Shew185_3672 or MetaCyc_GJ99_2283_MONOMER

20. L-Tryptophan -tRNA(Trp) ligase (AMP-forming) (MNXR48617_i), EC 6.1.1.2
   H(+) + diphosphate(3-) + AMP + L-tryptophyl-tRNA(Trp) ⇌ ATP + tRNA(Trp) + L-tryptophan zwitterion  (intracellular)
   Genes: Shew185_4075 or MetaCyc_GJ99_4208_MONOMER

21. L-Tyrosine:tRNA(Tyr) ligase (AMP-forming) (MNXR39679_i), EC 6.1.1.1
   H(+) + diphosphate(3-) + AMP + L-tyrosyl-tRNA(Tyr) ⇌ ATP + L-tyrosine zwitterion + tRNA(Tyr)  (intracellular)
   Genes: Shew185_1214 or MetaCyc_GJ99_1249_MONOMER

22. L-proline:tRNA(Pro) ligase (AMP-forming) (MNXR39691_i), EC 6.1.1.15
   H(+) + diphosphate(3-) + AMP + L-prolyl-tRNA(Pro) ⇌ L-proline + ATP + tRNA(Pro)  (intracellular)
   Genes: Shew185_2873 or MetaCyc_GJ99_2970_MONOMER

23. 10-Formyltetrahydrofolate:L-methionyl-tRNA N-formyltransferase (MNXR55425_i), EC 2.1.2.9
   (6S)-5,6,7,8-tetrahydrofolate + N-formylmethionyl-tRNA(fMet) ⇌ 10-formyltetrahydrofolate(2-) + Met-tRNA(Met)  (intracellular)
   Genes: Shew185_0026